Glycine and Serine Metabolism in an organism or community that the file does not name
Subsystem of iCTH667 (maranasgroup/iCTH669), a genome-scale metabolic model of an organism or community that the file does not name. It holds 4 reactions and 5 genes.
The model file names no subsystems; reactions are grouped by the subsystem or pathway that their identifiers have in BiGG, VMH, KEGG or MetaCyc, so a group may be only a fragment of its pathway.

reaction | equation | compartment | EC | gene rule | PMID
Glycine C-acetyltransferase | Acetyl CoA c + Glycine_c ⇌ L 2 Amino acetoacetate c + CoA_c | cytosol | 2.3.1.29 | CLO1313_RS11210_CDS_1 [CLO1313_RS11210] | -
Glycine hydroxymethyltransferase, reversible | Glycine_c + H2O_c + 5 10 Methylenetetrahydrofolate c ⇌ L Serine c + Tetrahydrofolate_c | cytosol | 2.1.2.1 | CLO1313_RS05865_CDS_1 [CLO1313_RS05865] | -
Glycerate kinase | ATP_c + Glycerate_c → 2 Phospho D glycerate c + ADP_c + H plus c | cytosol | 2.7.1.31, 2.7.1.- | CLO1313_RS11965_CDS_1 [CLO1313_RS11965] | -
Homoserine dehydrogenase  NADH   irreversible | L Aspartate4 semialdehyde c + H plus c + NADH_c → L Homoserine c + NAD_c | cytosol | 1.1.1.3 | CLO1313_RS09815_CDS_1 [CLO1313_RS09815] or CLO1313_RS04475_CDS_1 [CLO1313_RS04475] | -